Valine, leucine and isoleucine degradation in Actinomyces gerencseriae DSM 6844
Subsystem of 1120943.3 (emmamglass/ProbioticsAndWomensHealth), a genome-scale metabolic model of Actinomyces gerencseriae DSM 6844. It holds 10 reactions and 9 genes.
The model file names no subsystems; reactions are grouped by the subsystem or pathway that their identifiers have in BiGG, VMH, KEGG or MetaCyc, so a group may be only a fragment of its pathway.
Identifiers like ard:AXF14_00325 are KEGG genes, often of other species, which seem to stand in for this genome's matching genes.

1. Valine Transaminase, EC 2.6.1.42, 2.6.1.6
   2-Oxoglutarate + L-Valine ⇌ 3-Methyl-2-oxobutanoate + L-Glutamate  (cytosol)
   Genes: ard:AXF14_00325

2. Isoleucine Transaminase, EC 2.6.1.42
   L-Isoleucine + 2-Oxoglutarate ⇌ 3MOP + L-Glutamate  (cytosol)
   Genes: ard:AXF14_00325

3. BRANCHED-CHAINAMINOTRANSFERLEU-RXN, EC 2.6.1.42, 2.6.1.6, 2.6.1.67
   L-Leucine + 2-Oxoglutarate ⇌ 4MOP + L-Glutamate  (cytosol)
   Genes: ard:AXF14_00325

4. (S)-3-Hydroxyisobutyryl-CoA hydro-lyase, EC 4.2.1.17
   Methacrylyl-CoA + H2O ⇌ (S)-3-Hydroxyisobutyryl-CoA  (cytosol)
   Genes: dex:HWD60_13890

5. Enoyl-Coa Hydratase, 3-Hydroxyisovaleryl-Coa Forming, EC 4.2.1.17
   Dimethylacryloyl-CoA + H2O ⇌ 3-Hydroxyisovaleryl-CoA  (cytosol)
   Genes: dex:HWD60_13890

6. Unsaturated Acyl-Coa Hydratase, EC 4.2.1.17
   2-methyl-3-hydroxy-butyryl-CoA ⇌ Tiglyl-CoA + H2O  (cytosol)
   Genes: dex:HWD60_13890

7. (R)-Methylmalonyl-Coa Coa-Carbonylmutase, EC 5.4.99.2
   L-methylmalonyl-CoA ⇌ Succinyl-CoA  (cytosol)
   Genes: hal:VNG_0481G

8. 3-Hydroxy-2-methylpropanoate:NAD+ oxidoreductase, EC 1.1.1.31, 1.1.1.35
   (2R)-3-hydroxy-2-methylpropanoate + NAD ⇌ (2S)-2-methyl-3-oxopropanoate + NADH + H+  (cytosol)
   Genes: blut:EW640_11700 or actp:B6G06_08330 or actc:CHIBA101_0965

9. Methylmalonate-Semialdehyde Dehydrogenase (Acylating), EC 1.2.1.27
   NAD + CoA + (2S)-2-methyl-3-oxopropanoate ⇌ NADH + CO2 + Propionyl-CoA  (cytosol)
   Genes: avc:NCTC10951_00067

10. Propionyl-Coa Carboxylase, EC 6.4.1.3
   ATP + Propionyl-CoA + H2CO3 → D-methylmalonyl-CoA + ADP + Phosphate + H+  (cytosol)
   Genes: ard:AXF14_10580 or acq:AM609_06770